NP_bin_1_pep (JianfengLiu1/Biohydrogen_GEMs_iMeta): Nucleotide Salvage Pathway
Organism: an organism or community that the file does not name
81 reactions and 28 genes.
The model file names no subsystems; reactions are grouped by the subsystem or pathway that their identifiers have in BiGG, VMH, KEGG or MetaCyc, so a group may be only a fragment of its pathway.

1. 2',3'-cyclic-nucleotide phosphodiesterase (UMP) (periplasm), EC 3.1.4.16
   2',3'-Cyclic UMP + H2O → 3 UMP + H+  (periplasm)
   Genes: NP_bin_1_GM001007

2. 3'-nucleotidase (UMP) (periplasm), EC 3.1.3.6
   3 UMP + H2O → Phosphate + Uridine  (periplasm)
   Genes: NP_bin_1_GM001007

3. 2',3'-cyclic-nucleotide phosphodiesterase (CMP) (periplasm), EC 3.1.4.16
   2',3'-Cyclic CMP + H2O → 3 CMP + H+  (periplasm)
   Genes: NP_bin_1_GM001007

4. 3'-nucleotidase (CMP) (periplasm), EC 3.1.3.6
   3 CMP + H2O → Cytidine + Phosphate  (periplasm)
   Genes: NP_bin_1_GM000899 or NP_bin_1_GM001007

5. 2',3'-cyclic-nucleotide phosphodiesterase (GMP) (periplasm), EC 3.1.4.16
   2',3'-Cyclic GMP + H2O → Guanosine 3 phosphate + H+  (periplasm)
   Genes: NP_bin_1_GM001007

6. 3'-nucleotidase (GMP) (periplasm), EC 3.1.3.6
   Guanosine 3 phosphate + H2O → Guanosine + Phosphate  (periplasm)
   Genes: NP_bin_1_GM001007

7. 3'-nucleotidase (AMP) (periplasm), EC 3.1.3.6
   3 AMP + H2O → Adenosine + Phosphate  (periplasm)
   Genes: NP_bin_1_GM000899 or NP_bin_1_GM001007

8. Adenylate kinase, EC 2.7.4.3
   AMP + ATP ⇌ 2 ADP  (cytosol)
   Genes: NP_bin_1_GM000685

9. Adentylate kinase (GTP), EC 2.7.4.10, 2.7.4.4
   AMP + GTP ⇌ ADP + GDP  (cytosol)
   Genes: NP_bin_1_GM000517 or NP_bin_1_GM000685

10. Ap4A synthetase, EC 2.7.7
   2 ATP + H+ → P1,P4-Bis(5'-adenosyl) tetraphosphate + Diphosphate  (cytosol)
   Genes: NP_bin_1_GM000507

11. Ap4A hydrolase, EC 3.6.1.41
   P1,P4-Bis(5'-adenosyl) tetraphosphate + H2O → 2 ADP + 2 H+  (cytosol)

12. ATP amine hydrolysis (spontaneous), EC 3.5.4.17, 3.5.4.18
   ATP + H2O + H+ → ITP + Ammonium  (cytosol)
   Genes: none (spontaneous)

13. Adentylate kinase (ITP)
   AMP + ITP ⇌ ADP + IDP  (cytosol)
   Genes: NP_bin_1_GM000685

14. Nucleoside-triphosphatase (ITP), EC 3.6.1.5
   H2O + ITP → H+ + IDP + Phosphate  (cytosol)
   Genes: NP_bin_1_GM001459

15. Nucleoside triphosphate pyrophosphorylase (itp), EC 3.6.1.-, 3.6.1.8, 3.6.1.9
   H2O + ITP → H+ + IMP + Diphosphate  (cytosol)
   Genes: NP_bin_1_GM000205 or NP_bin_1_GM000369

16. 5'-nucleotidase (IMP), EC 3.1.3.5, 3.1.3.99
   H2O + IMP → Inosine + Phosphate  (cytosol)
   Genes: NP_bin_1_GM000899

17. Insosine kinase, EC 2.7.1.73
   ATP + Inosine → ADP + H+ + IMP  (cytosol)

18. Purine-nucleoside phosphorylase (Inosine), EC 2.4.2.1, 2.4.2.15
   Inosine + Phosphate ⇌ Hypoxanthine + Alpha-D-Ribose 1-phosphate  (cytosol)
   Genes: NP_bin_1_GM000439

19. Purine-nucleoside phosphorylase (Deoxyinosine), EC 2.4.2.1, 2.4.2.4
   Deoxyinosine + Phosphate ⇌ 2-Deoxy-D-ribose 1-phosphate + Hypoxanthine  (cytosol)
   Genes: NP_bin_1_GM000439

20. Deoxyuridine phosphorylase, EC 2.4.2.1, 2.4.2.2, 2.4.2.3, 2.4.2.4
   Deoxyuridine + Phosphate ⇌ 2-Deoxy-D-ribose 1-phosphate + Uracil  (cytosol)
   Genes: NP_bin_1_GM000439

21. Purine-nucleoside phosphorylase (Deoxyadenosine), EC 2.4.2.1
   Deoxyadenosine + Phosphate ⇌ 2-Deoxy-D-ribose 1-phosphate + Adenine  (cytosol)
   Genes: NP_bin_1_GM000439

22. Purine-nucleoside phosphorylase (Deoxyguanosine), EC 2.4.2.1, 2.4.2.4
   Deoxyguanosine + Phosphate ⇌ 2-Deoxy-D-ribose 1-phosphate + Guanine  (cytosol)
   Genes: NP_bin_1_GM000439

23. Purine-nucleoside phosphorylase (Guanosine), EC 2.4.2.1, 2.4.2.15
   Guanosine + Phosphate ⇌ Guanine + Alpha-D-Ribose 1-phosphate  (cytosol)
   Genes: NP_bin_1_GM000439

24. Purine-nucleoside phosphorylase (Adenosine), EC 2.4.2.1
   Adenosine + Phosphate ⇌ Adenine + Alpha-D-Ribose 1-phosphate  (cytosol)
   Genes: NP_bin_1_GM000439

25. Purine-nucleoside phosphorylase (Xanthosine), EC 2.4.2.-, 2.4.2.1
   Phosphate + Xanthosine ⇌ Alpha-D-Ribose 1-phosphate + Xanthine  (cytosol)
   Genes: NP_bin_1_GM000439

26. Xanthine phosphoribosyltransferase, EC 2.4.2.22, 2.4.2.8
   5-Phospho-alpha-D-ribose 1-diphosphate + Xanthine → Diphosphate + Xanthosine 5'-phosphate  (cytosol)

27. 5'-nucleotidase (XMP), EC 3.1.3.5
   H2O + Xanthosine 5'-phosphate → Phosphate + Xanthosine  (cytosol)
   Genes: NP_bin_1_GM000764 or NP_bin_1_GM000899

28. Cytosine deaminase, EC 3.5.4.1
   Cytosine + H2O + H+ → Ammonium + Uracil  (cytosol)
   Genes: NP_bin_1_GM000189

29. Cytidylate kinase (CMP), EC 2.7.4.14, 2.7.4.25
   ATP + CMP ⇌ ADP + CDP  (cytosol)
   Genes: NP_bin_1_GM001642

30. Ribonucleoside-diphosphate reductase (CDP), EC 1.17.4.1
   CDP + Reduced thioredoxin → DCDP + H2O + Oxidized thioredoxin  (cytosol)
   Genes: NP_bin_1_GM001523

31. Cytidylate kinase (dCMP), EC 2.7.4.13, 2.7.4.14, 2.7.4.25
   ATP + DCMP ⇌ ADP + DCDP  (cytosol)
   Genes: NP_bin_1_GM001642

32. GTP amine hydrolysis (spontaneous)
   GTP + H2O + H+ → Ammonium + XTP  (cytosol)
   Genes: none (spontaneous)

33. Nucleoside triphosphate pyrophosphorylase (xtp), EC 3.6.1.-, 3.6.1.66
   H2O + XTP → H+ + Diphosphate + Xanthosine 5'-phosphate  (cytosol)
   Genes: NP_bin_1_GM000205

34. Nicotinate-nucleotide adenylyltransferase, EC 2.7.7.1, 2.7.7.18
   ATP + H+ + Nicotinate D-ribonucleotide ⇌ Deamino-NAD+ + Diphosphate  (cytosol)

35. 5'-nucleotidase (CMP), EC 3.1.3.5, 3.1.3.91
   CMP + H2O → Cytidine + Phosphate  (cytosol)
   Genes: NP_bin_1_GM000764 or NP_bin_1_GM000899 or NP_bin_1_GM001555

36. ATP:cytidine 5'-phosphotransferase, EC 2.7.1.213, 2.7.1.48
   ATP + Cytidine → ADP + CMP + H+  (cytosol)
   Genes: NP_bin_1_GM001190 or NP_bin_1_GM001650

37. Cytidine kinase (GTP), EC 2.7.1.213, 2.7.1.48
   Cytidine + GTP → CMP + GDP + H+  (cytosol)
   Genes: NP_bin_1_GM001190 or NP_bin_1_GM001650

38. 5'-nucleotidase (AMP), EC 3.1.3.5
   AMP + H2O → Adenosine + Phosphate  (cytosol)
   Genes: NP_bin_1_GM000764 or NP_bin_1_GM000899 or NP_bin_1_GM001555

39. Adenosine kinase, EC 2.7.1.20, 2.7.1.74
   Adenosine + ATP → ADP + AMP + H+  (cytosol)
   Genes: NP_bin_1_GM000344 or NP_bin_1_GM000685

40. Nucleoside-triphosphatase (GTP), EC 3.6.1.15, 3.6.1.5, 3.6.5.1, 3.6.5.2, 3.6.5.3, 3.6.5.4, 3.6.5.5, 3.6.5.6
   GTP + H2O → GDP + H+ + Phosphate  (cytosol)
   Genes: NP_bin_1_GM000715 or NP_bin_1_GM001069 or NP_bin_1_GM001459 or (NP_bin_1_GM000598 and NP_bin_1_GM000715)

41. Nucleoside-triphosphatase (CTP), EC 3.6.1.15, 3.6.1.5
   CTP + H2O → CDP + H+ + Phosphate  (cytosol)
   Genes: NP_bin_1_GM001459

42. Nucleoside triphosphate pyrophosphorylase (gtp), EC 3.6.1.-, 3.6.1.8, 3.6.1.9
   GTP + H2O → GMP + H+ + Diphosphate  (cytosol)
   Genes: NP_bin_1_GM000369

43. Guanylate kinase (GMP:ATP), EC 2.7.4.8
   ATP + GMP ⇌ ADP + GDP  (cytosol)
   Genes: NP_bin_1_GM000517

44. 5'-nucleotidase (GMP), EC 3.1.3.5
   GMP + H2O → Guanosine + Phosphate  (cytosol)
   Genes: NP_bin_1_GM000764 or NP_bin_1_GM000899 or NP_bin_1_GM001555

45. Nucleoside triphosphate pyrophosphorylase (ctp), EC 3.6.1.65, 3.6.1.8, 3.6.1.9
   CTP + H2O → CMP + H+ + Diphosphate  (cytosol)
   Genes: NP_bin_1_GM000369

46. Nucleoside triphosphate pyrophosphorylase (atp), EC 3.6.1.8, 3.6.1.9
   ATP + H2O → AMP + H+ + Diphosphate  (cytosol)
   Genes: NP_bin_1_GM000369

47. Nucleoside triphosphate pyrophosphorylase (dttp), EC 3.6.1.19, 3.6.1.9
   DTTP + H2O → DTMP + H+ + Diphosphate  (cytosol)
   Genes: NP_bin_1_GM000111 or NP_bin_1_GM000369

48. DTMP kinase, EC 2.7.4.12, 2.7.4.13, 2.7.4.9
   ATP + DTMP ⇌ ADP + DTDP  (cytosol)
   Genes: NP_bin_1_GM001667

49. 5'-nucleotidase (dTMP), EC 3.1.3.35, 3.1.3.5, 3.1.3.89
   DTMP + H2O → Phosphate + Thymidine  (cytosol)
   Genes: NP_bin_1_GM000764 or NP_bin_1_GM000899

50. Thymidine kinase (ATP:thymidine), EC 2.7.1.145, 2.7.1.21
   ATP + Thymidine → ADP + DTMP + H+  (cytosol)
   Genes: NP_bin_1_GM001327

51. Pyruvate kinase(2), EC 2.7.1.40
   H+ + Phosphoenolpyruvate + UDP → Pyruvate + UTP  (cytosol)

52. Nucleoside triphosphate pyrophosphorylase (utp), EC 3.6.1.8, 3.6.1.9
   H2O + UTP → H+ + Diphosphate + UMP  (cytosol)
   Genes: NP_bin_1_GM000111 or NP_bin_1_GM000369

53. 5'-nucleotidase (UMP), EC 3.1.3.5
   H2O + UMP → Phosphate + Uridine  (cytosol)
   Genes: NP_bin_1_GM000764 or NP_bin_1_GM000899 or NP_bin_1_GM001555

54. Uridine kinase  ATPUridine, EC 2.7.1.213, 2.7.1.48
   ATP + Uridine → ADP + H+ + UMP  (cytosol)
   Genes: NP_bin_1_GM001190 or NP_bin_1_GM001650

55. UMP kinase, EC 2.7.4.14, 2.7.4.22, 2.7.4.4
   ATP + UMP ⇌ ADP + UDP  (cytosol)
   Genes: NP_bin_1_GM001109

56. Uridine kinase (GTP:Uridine), EC 2.7.1.48
   GTP + Uridine → GDP + H+ + UMP  (cytosol)
   Genes: NP_bin_1_GM001190 or NP_bin_1_GM001650

57. Ribonucleoside triphosphate reductase  UTP, EC 1.17.4.2
   Reduced thioredoxin + UTP → DUTP + H2O + Oxidized thioredoxin  (cytosol)
   Genes: NP_bin_1_GM001004

58. DUTP diphosphatase, EC 3.6.1.-, 3.6.1.23, 3.6.1.9
   DUTP + H2O → DUMP + H+ + Diphosphate  (cytosol)
   Genes: NP_bin_1_GM000823

59. 5'-nucleotidase (dUMP), EC 3.1.3.5, 3.1.3.89
   DUMP + H2O → Deoxyuridine + Phosphate  (cytosol)
   Genes: NP_bin_1_GM000764 or NP_bin_1_GM000899

60. Deoxyuridine kinase (ATP:Deoxyuridine), EC 2.7.1.145, 2.7.1.21
   ATP + Deoxyuridine → ADP + DUMP + H+  (cytosol)
   Genes: NP_bin_1_GM001327

61. Thymidylate synthase, EC 2.1.1.45
   DUMP + 5,10-Methylenetetrahydrofolate → 7,8-Dihydrofolate + DTMP  (cytosol)
   Genes: NP_bin_1_GM000467

62. Uridylate kinase (dUMP), EC 2.7.4.13, 2.7.4.4, 2.7.4.9
   ATP + DUMP ⇌ ADP + DUDP  (cytosol)
   Genes: NP_bin_1_GM001109

63. Ribonucleoside-diphosphate reductase (ADP), EC 1.17.4.1
   ADP + Reduced thioredoxin → DADP + H2O + Oxidized thioredoxin  (cytosol)
   Genes: NP_bin_1_GM001523

64. Deoxyadenylate kinase, EC 2.7.4.11, 2.7.4.13, 2.7.4.3
   ATP + DAMP ⇌ ADP + DADP  (cytosol)
   Genes: NP_bin_1_GM000685

65. Ribonucleoside-diphosphate reductase (GDP), EC 1.17.4.1
   GDP + Reduced thioredoxin → DGDP + H2O + Oxidized thioredoxin  (cytosol)
   Genes: NP_bin_1_GM001523

66. Deoxyguanylate kinase (dGMP:ATP), EC 2.7.4.12, 2.7.4.13, 2.7.4.8
   ATP + DGMP ⇌ ADP + DGDP  (cytosol)
   Genes: NP_bin_1_GM000517

67. Ribonucleoside-diphosphate reductase (UDP), EC 1.17.4.1
   Reduced thioredoxin + UDP → DUDP + H2O + Oxidized thioredoxin  (cytosol)
   Genes: NP_bin_1_GM001523

68. Ribonucleoside triphosphate reductase  ATP, EC 1.17.4.2
   ATP + Reduced thioredoxin → DATP + H2O + Oxidized thioredoxin  (cytosol)
   Genes: NP_bin_1_GM001004

69. DATP amine hydrolysis (spontaneous)
   DATP + H2O + H+ → DITP(4-) + Ammonium  (cytosol)
   Genes: none (spontaneous)

70. Nucleoside triphosphate pyrophosphorylase (ditp), EC 3.6.1.-, 3.6.1.66
   DITP(4-) + H2O → DIMP C10H12N4O7P + H+ + Diphosphate  (cytosol)
   Genes: NP_bin_1_GM000205 or NP_bin_1_GM000369

71. 5'-nucleotidase (dIMP)
   DIMP C10H12N4O7P + H2O → Deoxyinosine + Phosphate  (cytosol)
   Genes: NP_bin_1_GM000899

72. Nucleoside triphosphate pyrophosphorylase (datp), EC 3.6.1.19, 3.6.1.9
   DATP + H2O → DAMP + H+ + Diphosphate  (cytosol)
   Genes: NP_bin_1_GM000369

73. 5'-nucleotidase (dAMP), EC 3.1.3.5, 3.1.3.89
   DAMP + H2O → Deoxyadenosine + Phosphate  (cytosol)
   Genes: NP_bin_1_GM000764 or NP_bin_1_GM000899

74. Ribonucleoside triphosphate reductase  GTP, EC 1.17.4.2
   GTP + Reduced thioredoxin → DGTP + H2O + Oxidized thioredoxin  (cytosol)
   Genes: NP_bin_1_GM001004

75. Nucleoside triphosphate pyrophosphorylase (dgtp), EC 3.6.1.-, 3.6.1.19, 3.6.1.9
   DGTP + H2O → DGMP + H+ + Diphosphate  (cytosol)
   Genes: NP_bin_1_GM000369

76. 5'-nucleotidase (dGMP), EC 3.1.3.5, 3.1.3.89
   DGMP + H2O → Deoxyguanosine + Phosphate  (cytosol)
   Genes: NP_bin_1_GM000764 or NP_bin_1_GM000899

77. Ribonucleoside triphosphate reductase  CTP, EC 1.17.4.2
   CTP + Reduced thioredoxin → DCTP + H2O + Oxidized thioredoxin  (cytosol)
   Genes: NP_bin_1_GM001004

78. DCTP deaminase, EC 3.5.4.13
   DCTP + H2O + H+ → DUTP + Ammonium  (cytosol)
   Genes: NP_bin_1_GM001646

79. Nucleoside triphosphate pyrophosphorylase (dctp), EC 3.6.1.12, 3.6.1.65, 3.6.1.9
   DCTP + H2O → DCMP + H+ + Diphosphate  (cytosol)
   Genes: NP_bin_1_GM000369

80. 5'-nucleotidase (dCMP), EC 3.1.3.5, 3.1.3.89
   DCMP + H2O → Deoxycytidine + Phosphate  (cytosol)
   Genes: NP_bin_1_GM000764 or NP_bin_1_GM000899

81. Deoxycytidine deaminase, EC 3.5.4.5
   Deoxycytidine + H2O + H+ → Deoxyuridine + Ammonium  (cytosol)
   Genes: NP_bin_1_GM001646

Genes: NP_bin_1_GM001007, NP_bin_1_GM000899, NP_bin_1_GM000685, NP_bin_1_GM000517, NP_bin_1_GM000344, NP_bin_1_GM000507, NP_bin_1_GM000189, NP_bin_1_GM001190, NP_bin_1_GM001650, NP_bin_1_GM001642, NP_bin_1_GM001646, NP_bin_1_GM001667, NP_bin_1_GM001327, NP_bin_1_GM000439, NP_bin_1_GM000823, NP_bin_1_GM000764, NP_bin_1_GM001555, NP_bin_1_GM001459, NP_bin_1_GM000715, NP_bin_1_GM001069, NP_bin_1_GM000598, NP_bin_1_GM000369, NP_bin_1_GM000205, NP_bin_1_GM000111, NP_bin_1_GM001523, NP_bin_1_GM001004, NP_bin_1_GM000467, NP_bin_1_GM001109